MegaModel for ASV00001 from 2 GCFs (ModelSEED/ProjectNotebooks): Wood-Ljungdahl Pathway
Organism: an organism or community that the file does not name
4 reactions.
The model file names no subsystems; reactions are grouped by the subsystem or pathway that their identifiers have in BiGG, VMH, KEGG or MetaCyc, so a group may be only a fragment of its pathway.

1. Formate Dehydrogenase(Ferredoxin dependent)
   CO2 + Reduced ferredoxin ⇌ Oxidized ferredoxin + Formate + H+  (cytosol)

2. Ferredoxin NADPH linked hydrogenase
   Reduced ferredoxin + H+ + NADPH ⇌ Oxidized ferredoxin + 2 Hydrogen + NADP+  (cytosol)

3. Ferredoxin NADH linked hydrogenase
   Reduced ferredoxin + H+ + NADH ⇌ Oxidized ferredoxin + 2 Hydrogen + NAD+  (cytosol)

4. 5,10-methylenetetrahydrofolate reductase (Ferredoxin) Electron bifurcating, EC 1.5.7.1
   Oxidized ferredoxin + 3 H+ + 5,10-Methylenetetrahydrofolate + 2 NADH ⇌ 5-Methyltetrahydrofolate + Reduced ferredoxin + 2 NAD+  (cytosol)